One subsystem of Skeletal Muscle ['T1(81446)'] (ACabbia/tissueModels-distance), a genome-scale metabolic model of an organism or community that the file does not name: 8 reactions and 100 genes.
The model file names no subsystems; reactions are grouped by the subsystem or pathway that their identifiers have in BiGG, VMH, KEGG or MetaCyc, so a group may be only a fragment of its pathway.

1. inorganic diphosphatase, EC 3.6.1.1
   H2O + diphosphate(3-) => H+ + 2 phosphate  (mitochondrion)
   Genes: HGNC:28883

2. thioredoxin reductase (NADPH), EC 1.6.4.5, 1.8.1.9
   H+ + NADPH(4-) + thioredoxin disulfide => NADP(3-) + thioredoxin  (cytoplasm)
   Genes: HGNC:12437

3. ATP synthase (four protons for one ATP), EC 3.6.3.14
   ADP(3-) [mitochondrion] + 4 H+ [mitochondrial intermembrane space] + phosphate [mitochondrion] => ATP(4-) [mitochondrion] + H2O [mitochondrion] + 3 H+ [mitochondrion]
   Genes: (HGNC:13213 and HGNC:14247 and HGNC:18799 and HGNC:8016 and HGNC:823 and HGNC:830 and HGNC:833 and HGNC:837 and HGNC:838 and HGNC:840 and HGNC:842 and HGNC:845 and HGNC:846 and HGNC:847 and HGNC:848 and HGNC:850) or (HGNC:14247 and HGNC:8016 and HGNC:823 and HGNC:830 and HGNC:833 and HGNC:837 and HGNC:838 and HGNC:840 and HGNC:841 and HGNC:845 and HGNC:846 and HGNC:847 and HGNC:848) or (HGNC:14247 and HGNC:8016 and HGNC:823 and HGNC:830 and HGNC:833 and HGNC:837 and HGNC:838 and HGNC:840 and HGNC:842 and HGNC:845 and HGNC:846 and HGNC:847 and HGNC:848) or (HGNC:14247 and HGNC:8016 and HGNC:823 and HGNC:830 and HGNC:833 and HGNC:837 and HGNC:838 and HGNC:840 and HGNC:843 and HGNC:845 and HGNC:846 and HGNC:847 and HGNC:848)

4. Complex II reaction for respiratory chain
   FADH2(2-) + coenzyme Q10 => FAD + ubiquinol-10  (mitochondrion)
   Genes: (HGNC:3481 and HGNC:3482 and HGNC:3483) or (HGNC:3481 and HGNC:3482)

5. ubiquinol-6 cytochrome c reductase, Complex III
   2 ferricytochrome c [mitochondrion] + 2 H+ [mitochondrion] + ubiquinol-10 [mitochondrion] => 2 ferrocytochrome c [mitochondrion] + 4 H+ [mitochondrial intermembrane space] + coenzyme Q10 [mitochondrion]
   Genes: HGNC:12582 and HGNC:12585 and HGNC:12586 and HGNC:12587 and HGNC:12590 and HGNC:2579 and HGNC:29594 and HGNC:30862 and HGNC:30863 and HGNC:7427

6. cytochrome c oxidase, mitochondrial Complex IV
   4 ferrocytochrome c [mitochondrion] + 7.9 H+ [mitochondrion] + dioxygen [mitochondrion] => 4 ferricytochrome c [mitochondrion] + 2 H2O [mitochondrion] + 4 H+ [mitochondrial intermembrane space]
   Genes: HGNC:16232 and HGNC:2265 and HGNC:2267 and HGNC:2269 and HGNC:2277 and HGNC:2279 and HGNC:2280 and HGNC:2285 and HGNC:2287 and HGNC:2288 and HGNC:2289 and HGNC:2291 and HGNC:2292 and HGNC:2294 and HGNC:24380 and HGNC:24381 and HGNC:24382 and HGNC:7419 and HGNC:7421 and HGNC:7422

7. NADH dehydrogenase, mitochondrial
   5 H+ [mitochondrion] + NADH(2-) [mitochondrion] + coenzyme Q10 [mitochondrion] => 4 H+ [mitochondrial intermembrane space] + NAD(1-) [mitochondrion] + ubiquinol-10 [mitochondrion]
   Genes: (HGNC:17194 and HGNC:20371 and HGNC:20372 and HGNC:23987 and HGNC:30242 and HGNC:7455 and HGNC:7456 and HGNC:7458 and HGNC:7459 and HGNC:7460 and HGNC:7461 and HGNC:7462 and HGNC:7683 and HGNC:7684 and HGNC:7685 and HGNC:7686 and HGNC:7687 and HGNC:7688 and HGNC:7690 and HGNC:7691 and HGNC:7692 and HGNC:7693 and HGNC:7694 and HGNC:7695 and HGNC:7696 and HGNC:7697 and HGNC:7698 and HGNC:7699 and HGNC:7700 and HGNC:7701 and HGNC:7702 and HGNC:7703 and HGNC:7704 and HGNC:7705 and HGNC:7706 and HGNC:7707 and HGNC:7708 and HGNC:7710 and HGNC:7711 and HGNC:7712 and HGNC:7713 and HGNC:7714 and HGNC:7715 and HGNC:7716 and HGNC:7717 and HGNC:7719) or (HGNC:17194 and HGNC:20371 and HGNC:23987 and HGNC:30242 and HGNC:7455 and HGNC:7456 and HGNC:7458 and HGNC:7459 and HGNC:7460 and HGNC:7461 and HGNC:7462 and HGNC:7683 and HGNC:7684 and HGNC:7685 and HGNC:7686 and HGNC:7687 and HGNC:7688 and HGNC:7690 and HGNC:7691 and HGNC:7692 and HGNC:7693 and HGNC:7694 and HGNC:7695 and HGNC:7696 and HGNC:7697 and HGNC:7698 and HGNC:7699 and HGNC:7700 and HGNC:7701 and HGNC:7702 and HGNC:7703 and HGNC:7704 and HGNC:7705 and HGNC:7706 and HGNC:7707 and HGNC:7708 and HGNC:7710 and HGNC:7711 and HGNC:7712 and HGNC:7713 and HGNC:7714 and HGNC:7715 and HGNC:7716 and HGNC:7717 and HGNC:7719)

8. sn-Glycerol-3-phosphate:(acceptor) 2-oxidoreductase Glycerophospholipid metabolism EC:1.1.5.3
   sn-glycerol 3-phosphate(2-) + coenzyme Q10 => glycerone phosphate(2-) + ubiquinol-10  (mitochondrion)
   Genes: HGNC:4456

Subsystem: Oxidative Phosphorylation